Peptide metabolism in Streptococcus equi subsp zooepidemicus BHS5
Subsystem of AGORA2 Streptococcus equi subsp zooepidemicus BHS5, a genome-scale metabolic model of Streptococcus equi subsp zooepidemicus BHS5, version 2.01. It holds 18 reactions and 3 genes.

1. Hydrolysis of L-alanyl-L-aspartate, EC 3.4.11.23
   L-alanyl-L-aspartate + H2O ⇌ L-alanine + L-aspartate  (cytosol)
   Genes: (SZBHS5_RS03780 or SZBHS5_RS03775) or SZBHS5_RS02115

2. Hydrolysis of L-alanyl-L-glutamine, EC 3.4.11.23
   L-alanyl-L-glutamine + H2O ⇌ L-alanine + L-glutamine  (cytosol)
   Genes: (SZBHS5_RS03775 or SZBHS5_RS03780) or SZBHS5_RS02115

3. Hydrolysis of L-alanyl-L-glutamate, EC 3.4.11.23
   L-alanyl-L-glutamate + H2O ⇌ L-alanine + L-glutamate  (cytosol)
   Genes: (SZBHS5_RS03775 or SZBHS5_RS03780) or SZBHS5_RS02115

4. Hydrolysis of L-alanylglycine, EC 3.4.11.23
   L-alanylglycine + H2O ⇌ L-alanine + Glycine  (cytosol)
   Genes: (SZBHS5_RS03780 or SZBHS5_RS03775) or SZBHS5_RS02115

5. Hydrolysis of L-alanyl-L-histidine, EC 3.4.11.23
   L-alanyl-L-histidine + H2O ⇌ L-alanine + L-histidine  (cytosol)
   Genes: (SZBHS5_RS03780 or SZBHS5_RS03775) or SZBHS5_RS02115

6. Hydrolysis of L-alanyl-L-leucine, EC 3.4.11.23
   L-alanyl-L-leucine + H2O ⇌ L-alanine + L-leucine  (cytosol)
   Genes: (SZBHS5_RS03775 or SZBHS5_RS03780) or SZBHS5_RS02115

7. Hydrolysis of L-alanyl-L-threonine, EC 3.4.11.23
   L-alanyl-L-threonine + H2O ⇌ L-alanine + L-threonine  (cytosol)
   Genes: (SZBHS5_RS03780 or SZBHS5_RS03775) or SZBHS5_RS02115

8. Hydrolysis of L-methionyl-L-alanine, EC 3.4.11.23
   H2O + L-methionyl-L-alanine ⇌ L-alanine + L-methionine  (cytosol)
   Genes: (SZBHS5_RS03775 or SZBHS5_RS03780) or SZBHS5_RS02115

9. Hydrolysis of Glycyl-L-methionine, EC 3.4.11.23
   Glycyl-L-methionine + H2O ⇌ Glycine + L-methionine  (cytosol)
   Genes: (SZBHS5_RS03780 or SZBHS5_RS03775) or SZBHS5_RS02115

10. Hydrolysis of Glycyl-L-asparagine, EC 3.4.11.23
   Glycyl-L-asparagine + H2O ⇌ L-asparagine + Glycine  (cytosol)
   Genes: (SZBHS5_RS03780 or SZBHS5_RS03775) or SZBHS5_RS02115

11. Hydrolysis of Glycyl-L-aspartate, EC 3.4.11.23
   Glycyl-L-aspartate + H2O ⇌ L-aspartate + Glycine  (cytosol)
   Genes: (SZBHS5_RS03780 or SZBHS5_RS03775) or SZBHS5_RS02115

12. Hydrolysis of Glycyl-L-glutamine, EC 3.4.11.23
   Glycyl-L-glutamine + H2O ⇌ L-glutamine + Glycine  (cytosol)
   Genes: (SZBHS5_RS03775 or SZBHS5_RS03780) or SZBHS5_RS02115

13. Hydrolysis of Glycyl-L-glutamate, EC 3.4.11.23
   Glycyl-L-glutamate + H2O ⇌ L-glutamate + Glycine  (cytosol)
   Genes: (SZBHS5_RS03780 or SZBHS5_RS03775) or SZBHS5_RS02115

14. Hydrolysis of Glycylleucine, EC 3.4.11.2
   Glycylleucine + H2O ⇌ Glycine + L-leucine  (cytosol)
   Genes: (SZBHS5_RS03780 or SZBHS5_RS03775) or SZBHS5_RS02115

15. Hydrolysis of Glycylphenylalanine, EC 3.4.11.2
   Glycylphenylalanine + H2O ⇌ Glycine + L-phenylalanine  (cytosol)
   Genes: (SZBHS5_RS03780 or SZBHS5_RS03775) or SZBHS5_RS02115

16. Hydrolysis of Prolylglycine, EC 3.4.13.18
   Glycylproline + H2O ⇌ Glycine + L-proline  (cytosol)
   Genes: (SZBHS5_RS03780 or SZBHS5_RS03775) or SZBHS5_RS02115

17. Hydrolysis of Glycyl-L-tyrosine, EC 3.4.11.23
   Glycyl-L-tyrosine + H2O ⇌ Glycine + L-tyrosine  (cytosol)
   Genes: (SZBHS5_RS03775 or SZBHS5_RS03780) or SZBHS5_RS02115

18. Gly-Cys aminopeptidase
   Gly-Cys + H2O → L-cysteine + Glycine  (cytosol)
   Genes: (SZBHS5_RS03775 or SZBHS5_RS03780) or SZBHS5_RS02115